# Carbon fixation in photosynthetic organisms - Microbacterium sp. CGR1
KEGG pathway mim00710
Organism: Microbacterium sp. CGR1 (Prokaryotes > Bacteria > Actinomycetota > Microbacterium)
Derived from the reference map by orthology, which does not show that the pathway is active here.
Class: Metabolism > Energy metabolism

## CAM (Crassulacean acid metabolism), dark (module M00168, complete in this genome)
(1) Phosphoenolpyruvate + CO2 => Oxaloacetate. Orthophosphate + Oxaloacetate <=> H2O + Phosphoenolpyruvate + CO2 (R00345, EC 4.1.1.31). Catalysed by phosphoenolpyruvate carboxylase: AKG07_00600.
(2) Oxaloacetate => (S)-Malate. (S)-Malate + NAD+ <=> Oxaloacetate + NADH + H+ (R00342, EC 1.1.1.37). Catalysed by malate dehydrogenase: AKG07_15395.

## Reductive pentose phosphate cycle (Calvin cycle) (module M00165, partly present)
(1) CO2 + D-Ribulose 1,5-bisphosphate => 3-Phospho-D-glycerate. Reaction R00024. No gene is listed for this step.
(2) 3-Phospho-D-glycerate => 3-Phospho-D-glyceroyl phosphate. ATP + 3-Phospho-D-glycerate <=> ADP + 3-Phospho-D-glyceroyl phosphate (R01512, EC 2.7.2.3). Catalysed by phosphoglycerate kinase: pgk (AKG07_05850).
(3) 3-Phospho-D-glyceroyl phosphate => D-Glyceraldehyde 3-phosphate. D-Glyceraldehyde 3-phosphate + Orthophosphate + NAD+ <=> 3-Phospho-D-glyceroyl phosphate + NADH + H+ (R01061, EC 1.2.1.12). Catalysed by glyceraldehyde 3-phosphate dehydrogenase (phosphorylating): AKG07_00445, AKG07_05855.
(4) D-Glyceraldehyde 3-phosphate <=> Glycerone phosphate (R01015, EC 5.3.1.1). Catalysed by triosephosphate isomerase (TIM): AKG07_05845.
(5) D-Glyceraldehyde 3-phosphate + Glycerone phosphate => D-Fructose 1,6-bisphosphate. D-Fructose 1,6-bisphosphate <=> Glycerone phosphate + D-Glyceraldehyde 3-phosphate (R01068, EC 4.1.2.13). Catalysed by fructose-bisphosphate aldolase, class II: AKG07_00820, AKG07_13295, AKG07_17115.
(6) D-Fructose 1,6-bisphosphate => D-Fructose 6-phosphate. D-Fructose 1,6-bisphosphate + H2O <=> D-Fructose 6-phosphate + Orthophosphate (R00762, EC 3.1.3.11). Catalysed by fructose-1,6-bisphosphatase II: glpX (AKG07_00825).
(7) D-Fructose 6-phosphate + D-Glyceraldehyde 3-phosphate <=> D-Erythrose 4-phosphate + D-Xylulose 5-phosphate (R01067, EC 2.2.1.1). Catalysed by transketolase: AKG07_05275.
(8) D-Erythrose 4-phosphate + Glycerone phosphate => Sedoheptulose 1,7-bisphosphate. Sedoheptulose 1,7-bisphosphate <=> Glycerone phosphate + D-Erythrose 4-phosphate (R01829, EC 4.1.2.13). Catalysed by fructose-bisphosphate aldolase, class II: AKG07_00820, AKG07_13295, AKG07_17115.
(9) From the product of step 7: D-Erythrose 4-phosphate + D-Fructose 6-phosphate => Sedoheptulose 7-phosphate + D-Glyceraldehyde 3-phosphate. Sedoheptulose 7-phosphate + D-Glyceraldehyde 3-phosphate <=> D-Erythrose 4-phosphate + D-Fructose 6-phosphate (R08575, EC 2.2.1.2). Catalysed by transaldolase: AKG07_05280.
(10) From the product of step 8: Sedoheptulose 1,7-bisphosphate => Sedoheptulose 7-phosphate. Reaction R01845. No gene is listed for this step.
(11) Sedoheptulose 7-phosphate + D-Glyceraldehyde 3-phosphate <=> D-Ribose 5-phosphate + D-Xylulose 5-phosphate (R01641, EC 2.2.1.1). Catalysed by transketolase: AKG07_05275.
(12) D-Ribose 5-phosphate <=> D-Ribulose 5-phosphate (R01056, EC 5.3.1.6). Catalysed by ribose 5-phosphate isomerase B: AKG07_03555.
(13) From the product of step 11: D-Xylulose 5-phosphate => D-Ribulose 5-phosphate. D-Ribulose 5-phosphate <=> D-Xylulose 5-phosphate (R01529, EC 5.1.3.1). Catalysed by ribulose-phosphate 3-epimerase: AKG07_03975.
(14) D-Ribulose 5-phosphate => D-Ribulose 1,5-bisphosphate. Reaction R01523. No gene is listed for this step.

## Modules complete in this genome
  CAM (Crassulacean acid metabolism), dark (M00168)
